One subsystem of rk_A_aegypti (natJimenez/eukaryo_methods), a genome-scale metabolic model of an organism or community that the file does not name: 14 reactions and 47 genes.
The model file names no subsystems; reactions are grouped by the subsystem or pathway that their identifiers have in BiGG, VMH, KEGG or MetaCyc, so a group may be only a fragment of its pathway.

1. Caffeate:CoA ligase (AMP-forming);, EC 6.2.1.12
   ATP + CoA + Caffeate <-> Diphosphate + AMP + Caffeoyl-CoA  (system)
   Genes: XP_001661846.2 or XP_021712303.1 or XP_021701902.1 or XP_021712292.1 or XP_001656463.1 or XP_021704597.1 or XP_021704598.1 or XP_001657679.2 or XP_021712327.1 or XP_021701900.1 or XP_021701903.1 or XP_001657682.1 or XP_001652383.2 or XP_021693917.1 or XP_021693916.1 or XP_001661092.2 or XP_021698340.1 or XP_001661093.2 or XP_021698494.1 or XP_001662566.2 or XP_001657680.2 or XP_001656165.1 or XP_001662047.1 or XP_021703480.1 or XP_021703481.1 or XP_001662045.1 or XP_001663820.1 or XP_001662046.1 or XP_001662062.1 or XP_001658054.1 or XP_001662564.2 or XP_001662059.1 or XP_001662060.1 or XP_001656167.2 or XP_021701517.1 or XP_021701901.1
   Rhea 36302; KEGG R01943
   Note: Included by getKEGGModelForOrganism (using HMMs)

2. trans-Cinnamate:CoA ligase (AMP-forming), EC 6.2.1.12
   ATP + CoA + trans-Cinnamate <-> Diphosphate + AMP + Cinnamoyl-CoA  (system)
   Genes: XP_001661846.2 or XP_021712303.1 or XP_021701902.1 or XP_021712292.1 or XP_001656463.1 or XP_021704597.1 or XP_021704598.1 or XP_001657679.2 or XP_021712327.1 or XP_021701900.1 or XP_021701903.1 or XP_001657682.1 or XP_001652383.2 or XP_021693917.1 or XP_021693916.1 or XP_001661092.2 or XP_021698340.1 or XP_001661093.2 or XP_021698494.1 or XP_001662566.2 or XP_001657680.2 or XP_001656165.1 or XP_001662047.1 or XP_021703480.1 or XP_021703481.1 or XP_001662045.1 or XP_001663820.1 or XP_001662046.1 or XP_001662062.1 or XP_001658054.1 or XP_001662564.2 or XP_001662059.1 or XP_001662060.1 or XP_001656167.2 or XP_021701517.1 or XP_021701901.1
   Rhea 64791; KEGG R02255
   Note: Included by getKEGGModelForOrganism (using HMMs)

3. Donor:hydrogen-peroxide oxidoreductase, EC 1.11.1.7, 1.11.1.21
   Coniferyl alcohol <-> Guaiacyl lignin  (system)
   Genes: XP_001653657.3 or XP_001661250.1
   KEGG R02596
   Note: Included by getKEGGModelForOrganism (using HMMs)

4. Donor:hydrogen-peroxide oxidoreductase, EC 1.11.1.7, 1.11.1.21
   Sinapyl alcohol <-> Syringyl lignin  (system)
   Genes: XP_001653657.3 or XP_001661250.1
   KEGG R03919
   Note: Included by getKEGGModelForOrganism (using HMMs)

5. Donor:hydrogen-peroxide oxidoreductase, EC 1.11.1.7, 1.11.1.21
   4-Coumaryl alcohol <-> p-Hydroxyphenyl lignin  (system)
   Genes: XP_001653657.3 or XP_001661250.1
   KEGG R04007
   Note: Included by getKEGGModelForOrganism (using HMMs)

6. beta-D-Glucosyl-2-coumarinate glucohydrolase, EC 3.2.1.21
   H2O + cis-beta-D-Glucosyl-2-hydroxycinnamate <-> D-Glucose + cis-2-Hydroxycinnamate  (system)
   Genes: XP_021698830.1 or XP_001650340.2 or XP_021698828.1 or XP_021698831.1 or XP_021694990.1 or XP_001650404.2 or XP_001659854.2
   Rhea 31226; KEGG R04998
   Note: Included by getKEGGModelForOrganism (using HMMs)

7. Coniferyl aldehyde:NAD oxidoreductase, EC 1.2.1.68
   H2O + NAD+ + Coniferyl aldehyde <-> NADH + H+ + Ferulate  (system)
   Genes: XP_001660495.2 or XP_001648014.1
   Rhea 23971; KEGG R05700
   Note: Included by getKEGGModelForOrganism (using HMMs)

8. Ferulate:CoA ligase (AMP-forming), EC 6.2.1.12
   ATP + CoA + Ferulate <-> Diphosphate + AMP + Feruloyl-CoA  (system)
   Genes: XP_001661846.2 or XP_021712303.1 or XP_021701902.1 or XP_021712292.1 or XP_001656463.1 or XP_021704597.1 or XP_021704598.1 or XP_001657679.2 or XP_021712327.1 or XP_021701900.1 or XP_021701903.1 or XP_001657682.1 or XP_001652383.2 or XP_021693917.1 or XP_021693916.1 or XP_001661092.2 or XP_021698340.1 or XP_001661093.2 or XP_021698494.1 or XP_001662566.2 or XP_001657680.2 or XP_001656165.1 or XP_001662047.1 or XP_021703480.1 or XP_021703481.1 or XP_001662045.1 or XP_001663820.1 or XP_001662046.1 or XP_001662062.1 or XP_001658054.1 or XP_001662564.2 or XP_001662059.1 or XP_001662060.1 or XP_001656167.2 or XP_021701517.1 or XP_021701901.1
   Rhea 36254; KEGG R02194
   Note: Included by getKEGGModelForOrganism (using HMMs)

9. Coniferyl aldehyde:NADP oxidoreductase, EC 1.2.1.68
   H2O + NADP+ + Coniferyl aldehyde <-> NADPH + H+ + Ferulate  (system)
   Genes: XP_001660495.2 or XP_001648014.1
   Rhea 23967; KEGG R05701
   Note: Included by getKEGGModelForOrganism (using HMMs)

10. 4-coumarate:CoA ligase (AMP-forming), EC 6.2.1.12
   ATP + CoA + 5-Hydroxyferulic acid <-> Diphosphate + AMP + 5-Hydroxyferuloyl-CoA  (system)
   Genes: XP_001661846.2 or XP_021712303.1 or XP_021701902.1 or XP_021712292.1 or XP_001656463.1 or XP_021704597.1 or XP_021704598.1 or XP_001657679.2 or XP_021712327.1 or XP_021701900.1 or XP_021701903.1 or XP_001657682.1 or XP_001652383.2 or XP_021693917.1 or XP_021693916.1 or XP_001661092.2 or XP_021698340.1 or XP_001661093.2 or XP_021698494.1 or XP_001662566.2 or XP_001657680.2 or XP_001656165.1 or XP_001662047.1 or XP_021703480.1 or XP_021703481.1 or XP_001662045.1 or XP_001663820.1 or XP_001662046.1 or XP_001662062.1 or XP_001658054.1 or XP_001662564.2 or XP_001662059.1 or XP_001662060.1 or XP_001656167.2 or XP_021701517.1 or XP_021701901.1
   KEGG R06583
   Note: Included by getKEGGModelForOrganism (using HMMs)

11. sinapoyl aldehyde:NAD oxidoreductase, EC 1.2.1.68
   H2O + NAD+ + Sinapoyl aldehyde <-> NADH + H+ + Sinapate  (system)
   Genes: XP_001660495.2 or XP_001648014.1
   KEGG R07441
   Note: Included by getKEGGModelForOrganism (using HMMs)

12. Sinapate:CoA ligase (AMP-forming), EC 6.2.1.12
   ATP + CoA + Sinapate <-> Diphosphate + AMP + Sinapoyl-CoA  (system)
   Genes: XP_001661846.2 or XP_021712303.1 or XP_021701902.1 or XP_021712292.1 or XP_001656463.1 or XP_021704597.1 or XP_021704598.1 or XP_001657679.2 or XP_021712327.1 or XP_021701900.1 or XP_021701903.1 or XP_001657682.1 or XP_001652383.2 or XP_021693917.1 or XP_021693916.1 or XP_001661092.2 or XP_021698340.1 or XP_001661093.2 or XP_021698494.1 or XP_001662566.2 or XP_001657680.2 or XP_001656165.1 or XP_001662047.1 or XP_021703480.1 or XP_021703481.1 or XP_001662045.1 or XP_001663820.1 or XP_001662046.1 or XP_001662062.1 or XP_001658054.1 or XP_001662564.2 or XP_001662059.1 or XP_001662060.1 or XP_001656167.2 or XP_021701517.1 or XP_021701901.1
   KEGG R02221
   Note: Included by getKEGGModelForOrganism (using HMMs)

13. sinapoyl aldehyde:NADP oxidoreductase, EC 1.2.1.68
   H2O + NADP+ + Sinapoyl aldehyde <-> NADPH + H+ + Sinapate  (system)
   Genes: XP_001660495.2 or XP_001648014.1
   KEGG R07442
   Note: Included by getKEGGModelForOrganism (using HMMs)

14. donor:hydrogen-peroxide oxidoreductase, EC 1.11.1.7, 1.11.1.21
   5-Hydroxyconiferyl alcohol -> 5-Hydroxy-guaiacyl lignin  (system)
   Genes: XP_001653657.3 or XP_001661250.1
   KEGG R07443
   Note: Included by getKEGGModelForOrganism (using HMMs)

Genes: XP_001661846.2, XP_021712303.1, XP_021701902.1, XP_021712292.1, XP_001656463.1, XP_021704597.1, XP_021704598.1, XP_001657679.2, XP_021712327.1, XP_021701900.1, XP_021701903.1, XP_001657682.1, XP_001652383.2, XP_021693917.1, XP_021693916.1, XP_001661092.2, XP_021698340.1, XP_001661093.2, XP_021698494.1, XP_001662566.2, XP_001657680.2, XP_001656165.1, XP_001662047.1, XP_021703480.1, XP_021703481.1, XP_001662045.1, XP_001663820.1, XP_001662046.1, XP_001662062.1, XP_001658054.1, XP_001662564.2, XP_001662059.1, XP_001662060.1, XP_001656167.2, XP_021701517.1, XP_021701901.1, XP_001653657.3, XP_001661250.1, XP_021698830.1, XP_001650340.2, XP_021698828.1, XP_021698831.1, XP_021694990.1, XP_001650404.2, XP_001659854.2, XP_001660495.2, XP_001648014.1

Subsystem: Phenylpropanoid biosynthesis